One subsystem of AGORA 1.03 Clostridium saccharoperbutylacetonicum N1-4(HMT), a genome-scale metabolic model of Clostridium saccharoperbutylacetonicum N1-4(HMT): 28 reactions and 38 genes.

1. dihydroxy-acid dehydratase (2,3-dihydroxy-3-methylbutanoate), EC 4.2.1.9
   (R)-2,3-Dihydroxy-3-methylbutanoate => 3-methyl-2-oxobutanoate + H2O  (cytosol)
   Genes: 931276.4.peg.1206 or 931276.4.peg.3363 or 931276.4.peg.5354

2. 3-methyl-2-oxobutanoate synthase
   3-Carboxy-3-hydroxy-4-methylpentanoate + CoA + H+ <=> 3-methyl-2-oxobutanoate + Acetyl-CoA + H2O  (cytosol)
   Genes: 931276.4.peg.2195

3. 2-oxoisovalerate dehydrogenase (acylating; 3-methyl-2-oxobutanoate), EC 1.2.1.25
   3-methyl-2-oxobutanoate + CoA + NAD+ => CO2 + isobutyryl-CoA(4-) + NADH  (cytosol)

4. acyl-CoA dehydrogenase (Isobutiryl-CoA), EC 1.3.99.2
   2 isobutyryl-CoA(4-) + O2 => 2 2-Methylprop-2-enoyl-CoA + 2 H2O  (cytosol)
   Genes: g.32397.CDS.4742 or g.32397.CDS.284 or g.32397.CDS.1678 or g.32397.CDS.2449 or g.32397.CDS.400

5. Valine Transaminase, EC 2.6.1.42, 2.6.1.6
   2-Oxoglutarate + L-valine <=> 3-methyl-2-oxobutanoate + L-glutamate(1-)  (cytosol)
   Genes: 931276.4.peg.4517 or 931276.4.peg.968

6. Isoleucine Transaminase, EC 2.6.1.42
   2-Oxoglutarate + L-isoleucine <=> 3-methyl-2-oxopentanoate + L-glutamate(1-)  (cytosol)
   Genes: 931276.4.peg.4517 or 931276.4.peg.968

7. 2-oxoisovalerate dehydrogenase (acylating; 3-methyl-2-oxopentanoate), EC 1.2.1, 1.2.1.25
   3-methyl-2-oxopentanoate + CoA + NAD+ => 2-methylbutanoyl-CoA(4-) + CO2 + NADH  (cytosol)
   Genes: unknown gene

8. (S)-2-methylbutanoyl-CoA:oxygen 2,3-oxidoreductase, EC 1.3.99.2
   2 2-methylbutanoyl-CoA(4-) + O2 => 2 2-methylcrotonoyl-CoA(4-) + 2 H2O  (cytosol)
   Genes: g.32397.CDS.4742 or g.32397.CDS.284 or g.32397.CDS.1678 or g.32397.CDS.2449 or g.32397.CDS.400

9. Leucine Transaminase, EC 2.6.1.42, 2.6.1.6, 2.6.1.67
   2-Oxoglutarate + L-leucine <=> 4-methyl-2-oxopentanoate + L-glutamate(1-)  (cytosol)
   Genes: 931276.5.peg.1088 or 931276.5.peg.4631

10. 2-oxoisovalerate dehydrogenase (acylating; 4-methyl-2-oxopentaoate), EC 1.2.1, 1.2.1.25
   4-methyl-2-oxopentanoate + CoA + NAD+ <=> CO2 + Isovaleryl-CoA + NADH  (cytosol)
   Genes: unknown gene

11. citramalate synthase
   Acetyl-CoA + H2O + pyruvate => (R)-2-Methylmalate + CoA + H+  (cytosol)
   Genes: 931276.4.peg.5358

12. 3-isopropylmalate dehydrogenase (EC 1.1.1.85)
   3-Carboxy-2-hydroxy-4-methylpentanoate + NAD+ <=> 3-Carboxy-4-methyl-2-oxopentanoate + H+ + NADH  (cytosol)
   Genes: 931276.4.peg.5355

13. 2-Oxo-4-methyl-3-carboxypentanoate decarboxylation, EC 1.1.1.85
   3-Carboxy-4-methyl-2-oxopentanoate + H+ => 4-methyl-2-oxopentanoate + CO2  (cytosol)
   Genes: g.32397.CDS.871

14. 3-isopropylmalate dehydratase, EC 4.2.1.33
   3-Carboxy-2-hydroxy-4-methylpentanoate <=> 2-Isopropylmaleate + H2O  (cytosol)
   Genes: 931276.4.peg.5356 or 931276.4.peg.5357

15. 2-isopropylmalate hydratase, EC 4.2.1.33
   2-Isopropylmaleate + H2O <=> 3-Carboxy-3-hydroxy-4-methylpentanoate  (cytosol)
   Genes: g.32397.CDS.698 or g.32397.CDS.704 or (g.32397.CDS.698 and g.32397.CDS.704)

16. ketol-acid reductoisomerase (2,3-dihydroxy-3-methylbutanoate), EC 1.1.1.383, 1.1.1.86
   (R)-2,3-Dihydroxy-3-methylbutanoate + NADP+ <=> (S)-2-Acetolactate + H+ + NADPH  (cytosol)
   Genes: 931276.4.peg.5352

17. 2-Acetolactate pyruvate-lyase (carboxylating), EC 2.2.1.6
   (S)-2-Acetolactate + Thiamine diphosphate <=> Hydroxy ethyl Thiamin diphosphate + pyruvate  (cytosol)
   Genes: 931276.4.peg.152 or 931276.4.peg.2370 or 931276.4.peg.2371 or 931276.4.peg.5353 or 931276.4.peg.5359

18. (S)-2-Aceto-2-hydroxybutanoate pyruvate-lyase (carboxylating)
   2-Oxobutanoate + Hydroxy ethyl Thiamin diphosphate <=> (S)-2-Aceto-2-hydroxybutanoate + Thiamine diphosphate  (cytosol)
   Genes: 931276.4.peg.152 or 931276.4.peg.2370 or 931276.4.peg.2371 or 931276.4.peg.5353 or 931276.4.peg.5359

19. (S)-2-Aceto-2-hydroxybutanoate isomerase
   (S)-2-Aceto-2-hydroxybutanoate <=> (R)-3-Hydroxy-3-methyl-2-oxopentanoate  (cytosol)
   Genes: g.32397.CDS.374 or g.32397.CDS.374

20. (R)-2,3-Dihydroxy-3-methylpentanoate:NADP+ oxidoreductase
   (R)-2,3-Dihydroxy-3-methylpentanoate + NADP+ <=> (R)-3-Hydroxy-3-methyl-2-oxopentanoate + H+ + NADPH  (cytosol)
   Genes: g.32397.CDS.374 or g.32397.CDS.374

21. ketol-acid reductoisomerase (2-Acetolactate), EC 1.1.1.86
   (S)-2-Aceto-2-hydroxybutanoate + H+ + NADPH <=> (R)-2,3-Dihydroxy-3-methylpentanoate + NADP+  (cytosol)
   Genes: 931276.4.peg.5352

22. Dihydroxy-acid dehydratase (2,3-dihydroxy-3-methylpentanoate), EC 4.2.1.9
   (R)-2,3-Dihydroxy-3-methylpentanoate => 3-methyl-2-oxopentanoate + H2O  (cytosol)
   Genes: 931276.4.peg.1206 or 931276.4.peg.3363 or 931276.4.peg.5354

23. pyruvatethiamin diphosphate acetaldehydetransferase
   H+ + pyruvate + Thiamine diphosphate => CO2 + Hydroxy ethyl Thiamin diphosphate  (cytosol)
   Genes: 931276.4.peg.152 or 931276.4.peg.2370 or 931276.4.peg.2371 or 931276.4.peg.5353 or 931276.4.peg.5359

24. (S)-2-Acetolactate isomerase
   (S)-2-Acetolactate <=> 2-Oxo-3-hydroxyisovalerate  (cytosol)
   Genes: g.32397.CDS.374

25. ketol-acid reductoisomerase (2,3-dihydroxy-3-methylbutanoate)
   (R)-2,3-Dihydroxy-3-methylbutanoate + NADP+ <=> 2-Oxo-3-hydroxyisovalerate + H+ + NADPH  (cytosol)
   Genes: 931276.4.peg.5352

26. 2-Methylacetyl-CoA thiolase, EC 2.3.1.16, 2.3.1.9
   2-methylacetoacetyl-CoA(4-) + CoA => Acetyl-CoA + Propanoyl-CoA  (cytosol)
   Genes: g.32397.CDS.1424 or g.32397.CDS.5343 or g.32397.CDS.2352

27. methylmalonate-semialdehyde dehydrogenase (propanol), EC 1.2.1.87
   CoA + NAD+ + Propanal => H+ + NADH + Propanoyl-CoA  (cytosol)
   Genes: g.32397.CDS.4962 or g.32397.CDS.2160

28. 3-oxoacid CoA-transferase (Succinyl-CoA: acetoacetate)
   acetoacetate + Succinyl-CoA <=> Acetoacetyl-CoA + Succinate  (cytosol)
   Genes: (g.32397.CDS.2073 or g.32397.CDS.5068 or g.32397.CDS.2674) and (g.32397.CDS.1914 or g.32397.CDS.5247 or g.32397.CDS.2819)

Subsystem: Valine, leucine, and isoleucine metabolism